One subsystem of Path2Models BMID000000140921, a genome-scale metabolic model of Pediococcus claussenii (strain ATCC BAA-344 / DSM 14800 / JCM 18046 / KCTC 3811 / P06): 1 reaction and 8 genes.
The model assigns no subsystems; reactions are grouped by the KEGG pathway of their KEGG reaction, so a group may be only a fragment of its pathway. Arrows are two-way because the pipeline did not curate directions.

- H(+) + malonyl-CoA(5-) + ADP + phosphate <=> acetyl-CoA(4-) + ATP + bicarbonate in the intracellular. Acetyl-CoA:carbon-dioxide ligase (ADP-forming) (EC 6.4.1.2), encoded by PECL_110 or PECL_112 or PECL_113 or PECL_114 or PECL_365 or PECL_366 or PECL_367 or PECL_368.

Subsystem: Aflatoxin biosynthesis